halo_metacycmodel_80 (Halo-GEM): D-xylose degradation IV
Organism: an organism that the file does not name
4 reactions and 4 genes.

1. xylono-1,5-lactonase
   D-xylono-1,5-lactone + H2O => D-xylonate + H+  (system)
   Genes: g0126
   Evidence: PMID 19584053

2. D-xylonate dehydratase, EC 4.2.1.82
   D-xylonate => 2-dehydro-3-deoxy-D-arabinonate + H2O  (system)
   Genes: g0129

3. 2-dehydro-3-deoxy-D-arabinonate aldolase;2-dehydro-3-deoxy-D-pentonate aldolase, EC 4.1.2.28
   2-dehydro-3-deoxy-D-arabinonate <=> glycolaldehyde + pyruvate  (system)
   Genes: g0776

4. malate synthase;malate synthase G;Malate synthase G GlcB;malate synthase A, EC 2.3.3.9
   acetyl-CoA + glyoxylate + H2O => CoA + (S)-malate + H+  (system)
   Genes: g1771